One subsystem of Lactobacillus sp. UMNPBX19 (Tjmoutinho/Lactobacillus), a genome-scale metabolic model of Lactobacillus sp. UMNPBX19: 5 reactions and 2 genes.
The model file names no subsystems; reactions are grouped by the subsystem or pathway that their identifiers have in BiGG, VMH, KEGG or MetaCyc, so a group may be only a fragment of its pathway.

1. D-erythrose 4-phosphate:NAD+ oxidoreductase, EC 1.2.1.72
   H2O + NAD + D-Erythrose4-phosphate -> NADH + 2 H+ + 4-Phosphoerythronate  (cytosol)
   Genes: 2042028_._3_._peg_._753

2. ATP:pyridoxal 5'-phosphotransferase, EC 2.7.1.35
   ATP + Pyridoxal <-> ADP + Pyridoxal phosphate + H+  (cytosol)
   Genes: 2042028_._3_._peg_._564

3. ATP:pyridoxine 5'-phosphotransferase, EC 2.7.1.-, 2.7.1.35
   ATP + Pyridoxol <-> ADP + H+ + Pyridoxine phosphate  (cytosol)
   Genes: 2042028_._3_._peg_._564

4. ATP:pyridoxal 5'-phosphotransferase, EC 2.7.1.35
   ATP + PM <-> ADP + H+ + Pyridoxamine phosphate  (cytosol)
   Genes: 2042028_._3_._peg_._564

5. Pyridoxal 5-phosphate synthase
   L-Glutamine + Glyceraldehyde3-phosphate + D-Ribulose5-phosphate -> 3 H2O + Phosphate + Pyridoxal phosphate + L-Glutamate + H+  (cytosol)

Genes: 2042028_._3_._peg_._753, 2042028_._3_._peg_._564

Subsystem: Vitamin B6 metabolism